AGORA2 Campylobacter jejuni subsp jejuni LMG 9872: Miscellaneous
Organism: Campylobacter jejuni subsp jejuni LMG 9872
11 reactions and 13 genes.

reaction | equation | compartment | EC | gene rule | PMID
ADP:alpha-D-aldose-1-phosphate adenylyltransferase | ADP + beta-L-Aldose 1-phosphate <-> ADP-aldose + phosphate | cytosol | - | WP_002932450.1 | -
Amide hydrolase | Amide + H2O <-> R total + Ammonium | cytosol | - | CJE89_RS00855 or CJE89_RS00530 | -
cyclic 2,3-diphosphoglycerate synthase | 2,3-bisphosphonato-D-glycerate(5-) + ATP + H+ <-> ADP + Cyclic 2,3-bisphospho-D-glycerate + phosphate | cytosol | - | CJE89_RS06880 | -
D-Glyceraldehyde 3-phosphate phosphatase | L-arginine + Glyceraldehyde 3-phosphate <-> H+ + L-N2-(2-Carboxyethyl)arginine + phosphate | cytosol | - | CJE89_RS04700 or WP_004315494.1 | -
Carboxylic Acid Dissociation | CO2 + H2O <-> H+ + Bicarbonate | cytosol | 4.2.1.1 | CJE89_RS03195 or WP_002851887.1 | -
Aminoacyl-tRNA Aminoacylhydrolase | N-Substituted-Aminoacyl-tRNA + H2O -> N-Substituted-Amino-Acid + tRNA | cytosol | 3.1.1.29 | CJE89_RS00640 | -
alcohol:NAD+ oxidoreductase | 2-Hydroxymethylnaphthalene + NAD+ <-> 2-Naphthaldehyde + H+ + NADH | cytosol | - | CJE89_RS06435 | -
alcohol:NAD+ oxidoreductase | 1-Hydroxymethylnaphthalene + NAD+ <-> 1-Naphthaldehyde + H+ + NADH | cytosol | - | CJE89_RS06435 | -
primary_alcohol:NAD+ oxidoreductase | Primary alcohol + NAD+ <-> Aldehyde + H+ + NADH | cytosol | - | CJE89_RS06435 | -
Peroxidase (Multiple Substrates) | Hydrogen peroxide + methanol -> formaldehyde + 2 H2O | cytosol | 1.11.1.21, 1.11.1.6, 1.11.1.7 | (WP_002932573.1 or CJE89_RS06470) or WP_002854219.1 | -
Secondary_alcohol:NAD+ oxidoreductase | Secondary alcohol + NAD+ <-> H+ + Ketone + NADH | cytosol | - | CJE89_RS06435 | -